Pentose phosphate pathway in Pseudomonas aeruginosa NCGM2.S1
Subsystem of Path2Models BMID000000142717, a genome-scale metabolic model of Pseudomonas aeruginosa NCGM2.S1. It holds 28 reactions and 25 genes.
The model assigns no subsystems; reactions are grouped by the KEGG pathway of their KEGG reaction, so a group may be only a fragment of its pathway. Arrows are two-way because the pipeline did not curate directions.

- D-fructofuranose 1,6-bisphosphate(4-) <=> D-glyceraldehyde 3-phosphate + glycerone phosphate in the intracellular. D-fructose-1,6-bisphosphate D-glyceraldehyde-3-phosphate-lyase (glycerone-phosphate-forming) (EC 4.1.2.13), encoded by NCGM2_5639.
- pyruvate + D-glyceraldehyde 3-phosphate <=> 2-dehydro-3-deoxy-6-phosphonato-D-gluconate(3-) in the intracellular. 2-dehydro-3-deoxy-D-gluconate-6-phosphate D-glyceraldehyde-3-phosphate-lyase (EC 4.1.2.-, 4.1.2.14), encoded by NCGM2_4254 or NCGM2_4293.
- H2O + 2-dehydro-3-deoxy-6-phosphonato-D-gluconate(3-) <=> 6-phosphonatooxy-D-gluconate in the intracellular. 6-Phospho-D-gluconate hydro-lyase(2-dehydro-3-deoxy-6-phospho-D-gluconate-forming) (EC 4.2.1.12), encoded by NCGM2_4308.
- H(+) + NADH(2-) + 6-phospho-2-dehydro-D-gluconate(3-) <=> 6-phosphonatooxy-D-gluconate + NAD(+) in the intracellular. 6-Phospho-2-dehydro-D-gluconate:NAD+ 2-oxidoreductase (EC 1.1.1.43), encoded by NCGM2_3273.
- H(+) + 6-phospho-2-dehydro-D-gluconate(3-) + NADPH <=> 6-phosphonatooxy-D-gluconate + NADP(+) in the intracellular. 6-phospho-D-gluconate:NADP+ 2-oxidoreductase (EC 1.1.1.43), encoded by NCGM2_3273.
- H2O + 6-O-phosphono-D-glucono-1,5-lactone <=> H(+) + 6-phosphonatooxy-D-gluconate in the intracellular. 6-Phospho-D-glucono-1,5-lactone lactonohydrolase (EC 3.1.1.31), encoded by NCGM2_4294.
- H(+) + 6-phosphonatooxy-D-gluconate + ADP <=> ATP + D-gluconate in the intracellular. ATP:D-Gluconate 6-phosphotransferase (EC 2.7.1.12), encoded by NCGM2_3331.
- H(+) + D-gluconate + FAD <=> H(+) + FADH2 + 2-dehydro-D-gluconate in the intracellular. D-Gluconate:(acceptor) 2-oxidoreductase (EC 1.1.99.3), encoded by NCGM2_3274 or NCGM2_3275 or NCGM2_5086.
- H(+) + 6-phospho-2-dehydro-D-gluconate(3-) + ADP <=> ATP + 2-dehydro-D-gluconate in the intracellular. ATP:2-dehydro-D-gluconate 6-phosphate (EC 2.7.1.13), encoded by NCGM2_3271.
- H(+) + 2-dehydro-D-gluconate + NADPH <=> D-gluconate + NADP(+) in the intracellular. D-gluconate:NADP+ 2-oxidoreductase (EC 1.1.1.215), encoded by NCGM2_5086 or NCGM2_3274 or NCGM2_3275.
- H(+) + 6-O-phosphono-D-glucono-1,5-lactone + NADPH <=> NADP(+) + beta-D-glucose 6-phosphate(2-) in the intracellular. D-glucose-6-phosphate:NADP+ 1-oxidoreductase (EC 1.1.1.49), encoded by NCGM2_4295 or NCGM2_6215.
- alpha-D-glucose 6-phosphate(2-) <=> beta-D-glucose 6-phosphate(2-) in the intracellular. alpha-D-Glucose 6-phosphate ketol-isomerase (EC 5.1.3.15, 5.3.1.9), encoded by NCGM2_0807 or NCGM2_6195.
- sedoheptulose 7-phosphate(2-) + D-glyceraldehyde 3-phosphate <=> D-xylulose 5-phosphate(2-) + D-ribose 5-phosphate in the intracellular. Sedoheptulose-7-phosphate:D-glyceraldehyde-3-phosphate glycolaldehyde transferase (EC 2.2.1.1), encoded by NCGM2_5646.
- H(+) + AMP + 5-phosphoribosyl diphosphate <=> ATP + D-ribose 5-phosphate in the intracellular. ATP:D-ribose-5-phosphate diphosphotransferase (EC 2.7.6.1), encoded by NCGM2_0916.
- H(+) + ADP + D-ribose 5-phosphate <=> ATP + beta-D-ribose in the intracellular. ATP:D-ribose 5-phosphotransferase (EC 2.7.1.15), encoded by NCGM2_2868.
- D-ribulose 5-phosphate(2-) <=> D-ribose 5-phosphate in the intracellular. D-ribose-5-phosphate aldose-ketose-isomerase (EC 5.3.1.20, 5.3.1.6), encoded by NCGM2_5874.
- alpha-D-ribose 1-phosphate(2-) <=> D-ribose 5-phosphate in the intracellular. D-Ribose 1,5-phosphomutase (EC 5.4.2.2, 5.4.2.7), encoded by NCGM2_6087.
- D-xylulose 5-phosphate(2-) <=> D-ribulose 5-phosphate(2-) in the intracellular. D-Ribulose-5-phosphate 3-epimerase (EC 5.1.3.1), encoded by NCGM2_5579.
- D-xylulose 5-phosphate(2-) + D-erythrose 4-phosphate(2-) <=> D-glyceraldehyde 3-phosphate + beta-D-fructofuranose 6-phosphate(2-) in the intracellular. D-Fructose 6-phosphate:D-glyceraldehyde-3-phosphate glycolaldehyde transferase (EC 2.2.1.1), encoded by NCGM2_5646.
- D-erythrose 4-phosphate(2-) + beta-D-fructofuranose 6-phosphate(2-) <=> sedoheptulose 7-phosphate(2-) + D-glyceraldehyde 3-phosphate in the intracellular. sedoheptulose-7-phosphate:D-glyceraldehyde-3-phosphate glyceronetransferase (EC 2.2.1.2), encoded by NCGM2_3890.
- H2O + D-fructofuranose 1,6-bisphosphate(4-) <=> beta-D-fructofuranose 6-phosphate(2-) + phosphate in the intracellular. D-Fructose-1,6-bisphosphate 1-phosphohydrolase (EC 3.1.3.11), encoded by NCGM2_0400.
- beta-D-fructofuranose 6-phosphate(2-) <=> alpha-D-glucose 6-phosphate(2-) in the intracellular. alpha-D-Glucose 6-phosphate ketol-isomerase (EC 5.3.1.9), encoded by NCGM2_0807.
- H(+) + D-fructofuranose 1,6-bisphosphate(4-) + ADP <=> ATP + beta-D-fructofuranose 6-phosphate(2-) in the intracellular. ATP:D-fructose-6-phosphate 1-phosphotransferase (EC 2.7.1.11), encoded by NCGM2_0400.
- H(+) + AMP + D-fructofuranose 1,6-bisphosphate(4-) <=> ADP + beta-D-fructofuranose 6-phosphate(2-) in the intracellular. ADP:D-fructose-6-phosphate 1-phosphotransferase (EC 2.7.1.146), encoded by NCGM2_0400.
- 5-phosphoribosyl diphosphate + ADP <=> ATP + alpha-D-ribose 1,5-bisphosphate in the intracellular. ATP:ribose-1,5-bisphosphate phosphotransferase (EC 2.7.4.23), encoded by NCGM2_4509.
- H(+) + 2-deoxy-D-ribofuranose 5-phosphate(2-) + ADP <=> ATP + Deoxyribose in the intracellular. R02750 (EC 2.7.1.15), encoded by NCGM2_2868.
- D-glucono-1,5-lactone + Ubiquinol <=> D-glucopyranose + Ubiquinone in the intracellular. D-glucose:ubiquinone oxidoreductase (EC 1.1.5.2), encoded by NCGM2_3301.
- AH2 + D-glucono-1,5-lactone <=> D-glucopyranose + an oxidized electron acceptor in the intracellular. D-glucose:acceptor 1-oxidoreductase (EC 1.1.99.10, 1.1.99.35), encoded by NCGM2_3301.

Genes: NCGM2_5639, NCGM2_0400, NCGM2_0807, NCGM2_6195, NCGM2_4509, NCGM2_4254, NCGM2_4293, NCGM2_2868, NCGM2_0916, NCGM2_5646, NCGM2_5874, NCGM2_5579, NCGM2_3273, NCGM2_3271, NCGM2_4294, NCGM2_4295, NCGM2_6215, NCGM2_4308, NCGM2_3331, NCGM2_3301, NCGM2_3274, NCGM2_3275, NCGM2_5086, NCGM2_3890, NCGM2_6087